Bifidobacterium_longum (ChildrenGutMicrobialGEMs): Exchange and demand reactions
Organism: Bifidobacterium longum
96 reactions.

Boundary reactions, cyrosol, enters the system: Protein biosynthesis; DNA replication; RNA transcription.
Boundary reactions, cyrosol, both ways: 4-5-dihydroxy-2-3-pentanedione; glycogen(n-1); Biomass.
Boundary reactions, extracellular, both ways: met-L-ala-L; L-Valine; Ala-Leu; Mg; Gly-Cys; H+; L-methionine R-oxide; Na+; L-Glutamate; K+; Zn2+; Phosphate; Gly-Tyr; Dulcose; L-Arabinose; Glycerol-3-phosphate; Cys-Gly; ala-L-glu-L; L-Methionine; XAN; D-Glucose; gly-asp-L; D-Fructose; Salicin; L-Phenylalanine; Ala-His; Gly-Leu; L-Proline; ala-L-asp-L; Maltohexaose; D-Mannitol; Glycerol; Xylose; Sorbitol; Ala-Gln; L-Isoleucine; NH3; L-Leucine; HYXN; Galactose; Fe2+; Cl-; BIOT; gly-glu-L; Mn2+; GLUM; PPi; Gly-Gln; gly-asn-L; Cd2+; Amylotriose; L-Methionine S-oxide; Ni2+; Hg2+; Sulfate; L-alanylglycine; N-Acetyl-D-glucosamine; L-Tryptophan; Gly-Met; Cu2+; Pb; Co2+; TRHL; D-Mannose; Sucrose; Maltose; Gly-Phe; Thiamin; Urea; ala-L-Thr-L; D-Methionine; gly-pro-L; Ursin; Riboflavin; L-Tyrosine; fe3; H2O; CO2; L-Arginine; ddca; L-Histidine; Ca2+; L-Lysine; ocdca; Propionate; Manganese(IV) oxide; Myristic acid; H2CO3; L-Cysteine.
Boundary reactions, extracellular, leaves the system: O2.